# Metabolic pathways - Nomascus leucogenys (northern white-cheeked gibbon) (part 13 of 14)
KEGG pathway nle01100
Organism: Nomascus leucogenys (northern white-cheeked gibbon) (Eukaryotes > Animals > Mammals > Primates)
Projected from a reference pathway through KEGG orthologs, so not all of it need apply to this organism.

Further reactions:
  5,6-Dihydroxyindole <=> Indole-5,6-quinone. 2 5,6-Dihydroxyindole + Oxygen <=> 2 Indole-5,6-quinone + 2 H2O (R04884, EC 1.14.18.1). Catalysed by tyrosinase: 100594055, 115838630.
  2-Dehydro-3-deoxy-L-fuconate <=> L-Fuconate. L-Fuconate <=> 2-Dehydro-3-deoxy-L-fuconate + H2O (R03688, EC 4.2.1.68). Catalysed by L-fuconate dehydratase: ENOSF1 (100581244).
  Aminoacetone <=> Methylglyoxal. Aminoacetone + H2O + Oxygen <=> Methylglyoxal + Ammonia + Hydrogen peroxide (R02529, EC 1.4.3.21, 1.4.3.4). Catalysed by monoamine oxidase: MAOA, MAOB; primary-amine oxidase: 100605185, AOC2, 115833595.
  Linoleoyl-CoA <=> gamma-Linolenoyl-CoA. Linoleoyl-CoA + 2 Ferrocytochrome b5 + Oxygen + 2 H+ <=> gamma-Linolenoyl-CoA + 2 Ferricytochrome b5 + 2 H2O (R03814, EC 1.14.19.3). Catalysed by acyl-CoA 6-desaturase (Delta-6 desaturase): FADS2 (100596455).
  Phylloquinone <=> Phylloquinol. Phylloquinone + NADH + H+ <=> Phylloquinol + NAD+ (R03816, EC 1.6.5.2). Catalysed by NAD(P)H dehydrogenase (quinone): NQO1.
  Tryparedoxin <=> Tryparedoxin disulfide. 2'-Deoxyribonucleoside diphosphate + Tryparedoxin disulfide + H2O <=> Ribonucleoside diphosphate + Tryparedoxin (R08363, EC 1.17.4.1). Catalysed by ribonucleoside-diphosphate reductase subunit M1: RRM1; ribonucleoside-diphosphate reductase subunit M2: RRM2, RRM2B.
  Protein lysine <=> Protein N6-methyl-L-lysine. Protein lysine + S-Adenosyl-L-methionine <=> Protein N6-methyl-L-lysine + S-Adenosyl-L-homocysteine (R03875, EC 2.1.1.354, 2.1.1.355, 2.1.1.356, 2.1.1.357, 2.1.1.359, 2.1.1.360, 2.1.1.361, 2.1.1.364, 2.1.1.367, 2.1.1.370, 2.1.1.371, 2.1.1.60). Catalysed by [histone H3]-lysine9 N-methyltransferase (ecotropic virus integration site 1 protein): MECOM (100591579); [histone H3]-lysine4 N-trimethyltransferase ASH1L: ASH1L (100580011); [histone H3]-lysine4 N-trimethyltransferase MLL1: KMT2A (100604245); [histone H3]-lysine4 N-trimethyltransferase MLL2: KMT2D (100586637); [histone H3]-lysine4 N-trimethyltransferase MLL3: KMT2C (100607151); [histone H3]-lysine4 N-trimethyltransferase MLL5: KMT2E (100600051); [histone H3]-lysine9 N-trimethyltransferase SUV39H: SUV39H2 (100591032), SUV39H1 (100598636); [histone H3]-lysine9 N-trimethyltransferase EHMT: EHMT1 (100584465), EHMT2 (100606578); [histone H3]-lysine4 N-trimethyltransferase SETD1: SETD1B (100584028), SETD1A (100602268); [histone H3]-lysine36 N-trimethyltransferase: SETD2 (100584442); [histone H3]-lysine36 N-dimethyltransferase NSD2: NSD2 (100586897); [histone H3]-lysine4 N-dimethyltransferase / [histone H3]-lysine27 N-dimethyltransferase: NSD3 (100599595); [histone H3]-lysine4/36 N-trimethyltransferase SMYD: SMYD3 (100579604), SMYD2 (100603309), SMYD1 (100603551); [histone H3]-lysine79 N-trimethyltransferase: 100587281, DOT1L (100606063); [histone H4]-lysine20 N-methyltransferase SETD8: KMT5A (100580339); [histone H3]-lysine27 N-trimethyltransferase EZH2: EZH2 (100580962); [histone H3]-lysine4 N-methyltransferase: SETD7 (100602353); [histone H3]-lysine9 N-trimethyltransferase PRDM2: PRDM2 (100582767); [histone H3]-lysine36 N-dimethyltransferase SETMAR: 100586616; [histone H3]-lysine4 N-trimethyltransferase MLL4: KMT2B (100594433); [histone H3]-lysine36 N-dimethyltransferase NSD1: NSD1 (100583251); [histone H3]-lysine27 N-trimethyltransferase EZH1: EZH1 (100604860); [histone H3]-lysine9 N-trimethyltransferase SETDB2: 100593118; calmodulin-lysine N-methyltransferase: CAMKMT (100604643); [histone H4]-lysine20 N-methyltransferase PRDM6: PRDM6 (100579681); [histone H3]-lysine4 N-trimethyltransferase PRDM7/9: PRDM9 (100583589), PRDM7 (100607333); [histone H3]-lysine9 N-methyltransferase: PRDM16 (100592850).
  Protein N6-methyl-L-lysine <=> Protein N6,N6-dimethyl-L-lysine. S-Adenosyl-L-methionine + Protein N6-methyl-L-lysine <=> S-Adenosyl-L-homocysteine + Protein N6,N6-dimethyl-L-lysine (R04866, EC 2.1.1.354, 2.1.1.355, 2.1.1.356, 2.1.1.357, 2.1.1.359, 2.1.1.360, 2.1.1.362, 2.1.1.370, 2.1.1.371, 2.1.1.60). Catalysed by [histone H3]-lysine4 N-trimethyltransferase ASH1L: ASH1L; [histone H3]-lysine4 N-trimethyltransferase MLL1: KMT2A; [histone H3]-lysine4 N-trimethyltransferase MLL2: KMT2D; [histone H3]-lysine4 N-trimethyltransferase MLL3: KMT2C; [histone H3]-lysine4 N-trimethyltransferase MLL5: KMT2E; [histone H3]-lysine9 N-trimethyltransferase SUV39H: SUV39H2, SUV39H1; [histone H3]-lysine9 N-trimethyltransferase EHMT: EHMT1, EHMT2; [histone H3]-lysine4 N-trimethyltransferase SETD1: SETD1B, SETD1A; [histone H3]-lysine36 N-trimethyltransferase: SETD2; [histone H3]-lysine36 N-dimethyltransferase NSD2: NSD2; [histone H3]-lysine4 N-dimethyltransferase / [histone H3]-lysine27 N-dimethyltransferase: NSD3; [histone H3]-lysine4/36 N-trimethyltransferase SMYD: SMYD3, SMYD2, SMYD1; [histone H3]-lysine79 N-trimethyltransferase: 100587281, DOT1L; [histone H4]-N-methyl-L-lysine20 N-methyltransferase: KMT5B (100583977), KMT5C (100599527); [histone H3]-lysine27 N-trimethyltransferase EZH2: EZH2; [histone H3]-lysine9 N-trimethyltransferase PRDM2: PRDM2; [histone H3]-lysine36 N-dimethyltransferase SETMAR: 100586616; [histone H3]-lysine4 N-trimethyltransferase MLL4: KMT2B; [histone H3]-lysine36 N-dimethyltransferase NSD1: NSD1; [histone H3]-lysine27 N-trimethyltransferase EZH1: EZH1; [histone H3]-lysine9 N-trimethyltransferase SETDB2: 100593118; calmodulin-lysine N-methyltransferase: CAMKMT; [histone H3]-lysine4 N-trimethyltransferase PRDM7/9: PRDM9, PRDM7.
  Protein N6,N6-dimethyl-L-lysine <=> Protein N6,N6,N6-trimethyl-L-lysine. S-Adenosyl-L-methionine + Protein N6,N6-dimethyl-L-lysine <=> S-Adenosyl-L-homocysteine + Protein N6,N6,N6-trimethyl-L-lysine (R04867, EC 2.1.1.354, 2.1.1.355, 2.1.1.356, 2.1.1.359, 2.1.1.360, 2.1.1.366, 2.1.1.60). Catalysed by [histone H3]-lysine4 N-trimethyltransferase ASH1L: ASH1L; [histone H3]-lysine4 N-trimethyltransferase MLL1: KMT2A; [histone H3]-lysine4 N-trimethyltransferase MLL2: KMT2D; [histone H3]-lysine4 N-trimethyltransferase MLL3: KMT2C; [histone H3]-lysine4 N-trimethyltransferase MLL5: KMT2E; [histone H3]-lysine9 N-trimethyltransferase SUV39H: SUV39H2, SUV39H1; [histone H3]-lysine9 N-trimethyltransferase EHMT: EHMT1, EHMT2; [histone H3]-N6,N6-dimethyl-lysine9 N-methyltransferase: SETDB1 (100581330); [histone H3]-lysine4 N-trimethyltransferase SETD1: SETD1B, SETD1A; [histone H3]-lysine36 N-trimethyltransferase: SETD2; [histone H3]-lysine36 N-dimethyltransferase NSD2: NSD2; [histone H3]-lysine4 N-dimethyltransferase / [histone H3]-lysine27 N-dimethyltransferase: NSD3; [histone H3]-lysine4/36 N-trimethyltransferase SMYD: SMYD3, SMYD2, SMYD1; [histone H3]-lysine79 N-trimethyltransferase: 100587281, DOT1L; [histone H3]-lysine27 N-trimethyltransferase EZH2: EZH2; [histone H3]-lysine9 N-trimethyltransferase PRDM2: PRDM2; [histone H3]-lysine4 N-trimethyltransferase MLL4: KMT2B; [histone H3]-lysine36 N-dimethyltransferase NSD1: NSD1; [histone H3]-lysine27 N-trimethyltransferase EZH1: EZH1; [histone H3]-lysine9 N-trimethyltransferase SETDB2: 100593118; calmodulin-lysine N-methyltransferase: CAMKMT; [histone H3]-lysine4 N-trimethyltransferase PRDM7/9: PRDM9, PRDM7.
  Glutaminyl-tRNA <=> L-Glutamyl-tRNA(Gln). Glutaminyl-tRNA + L-Glutamate + Orthophosphate + ADP <=> L-Glutamyl-tRNA(Gln) + L-Glutamine + ATP + H2O (R03905, EC 6.3.5.7). Catalysed by aspartyl-tRNA(Asn)/glutamyl-tRNA(Gln) amidotransferase subunit A: QRSL1 (100587129); aspartyl-tRNA(Asn)/glutamyl-tRNA(Gln) amidotransferase subunit B: GATB (100596587); aspartyl-tRNA(Asn)/glutamyl-tRNA(Gln) amidotransferase subunit C: GATC (100581798).
  Chondroitin <=> Dermatan (R04104, EC 5.1.3.19). Catalysed by chondroitin-glucuronate 5-epimerase: DSE (100594165), DSEL (100606659).
  3-Hydroxyisovaleryl-CoA <=> 3-Methylcrotonyl-CoA. 3-Hydroxyisovaleryl-CoA <=> 3-Methylcrotonyl-CoA + H2O (R04137, EC 4.2.1.17). Catalysed by enoyl-CoA hydratase: ECHS1, 115834410; enoyl-CoA hydratase / 3-hydroxyacyl-CoA dehydrogenase / 3,2-trans-enoyl-CoA isomerase: EHHADH; enoyl-CoA hydratase / long-chain 3-hydroxyacyl-CoA dehydrogenase: 100593214, HADHA.
  2-Acyl-1-alkyl-sn-glycero-3-phosphate <=> 1-Alkyl-2-acylglycerol. 2-Acyl-1-alkyl-sn-glycero-3-phosphate + H2O <=> 1-Alkyl-2-acylglycerol + Orthophosphate (R04162, EC 3.1.3.4). Catalysed by phospholipid phosphatase: 100580386, PLPP3, PLPP1, PLPP2, 115834360, 115835047.
  Globoside <=> alpha-D-Galactosyl-(1->4)-beta-D-galactosyl-(1->4)-beta-D-glucosyl-(1<->1)-ceramide. alpha-D-Galactosyl-(1->4)-beta-D-galactosyl-(1->4)-beta-D-glucosyl-(1<->1)-ceramide + N-Acetyl-D-galactosamine <=> Globoside + H2O (R04184, EC 3.2.1.52). Catalysed by hexosaminidase: HEXA, HEXB.
  alpha-D-Galactosyl-(1->4)-beta-D-galactosyl-(1->4)-beta-D-glucosyl-(1<->1)-ceramide <=> Lactosylceramide. alpha-D-Galactosyl-(1->4)-beta-D-galactosyl-(1->4)-beta-D-glucosyl-(1<->1)-ceramide + H2O <=> D-Galactose + Lactosylceramide (R03618, EC 3.2.1.22). Catalysed by alpha-galactosidase: GLA.
  (2S,3S)-3-Hydroxy-2-methylbutanoyl-CoA <=> 2-Methylacetoacetyl-CoA. (2S,3S)-3-Hydroxy-2-methylbutanoyl-CoA + NAD+ <=> 2-Methylacetoacetyl-CoA + NADH + H+ (R04203, EC 1.1.1.178, 1.1.1.35). Catalysed by 3-hydroxyacyl-CoA dehydrogenase: HADH; enoyl-CoA hydratase / 3-hydroxyacyl-CoA dehydrogenase / 3,2-trans-enoyl-CoA isomerase: EHHADH; 3-hydroxyacyl-CoA dehydrogenase / 3-hydroxy-2-methylbutyryl-CoA dehydrogenase: HSD17B10 (100594310).
  (2S,3S)-3-Hydroxy-2-methylbutanoyl-CoA <=> 2-Methylbut-2-enoyl-CoA. (2S,3S)-3-Hydroxy-2-methylbutanoyl-CoA <=> 2-Methylbut-2-enoyl-CoA + H2O (R04204, EC 4.2.1.17). Catalysed by enoyl-CoA hydratase: ECHS1, 115834410; enoyl-CoA hydratase / 3-hydroxyacyl-CoA dehydrogenase / 3,2-trans-enoyl-CoA isomerase: EHHADH; enoyl-CoA hydratase / long-chain 3-hydroxyacyl-CoA dehydrogenase: 100593214, HADHA.
  2-Methylbut-2-enoyl-CoA <=> (S)-2-Methylbutanoyl-CoA. (S)-2-Methylbutanoyl-CoA + Acceptor <=> 2-Methylbut-2-enoyl-CoA + Reduced acceptor (R03172, EC 1.3.8.1, 1.3.8.5, 1.3.8.7). Catalysed by butyryl-CoA dehydrogenase: ACADS; acyl-CoA dehydrogenase: ACADM; short-chain 2-methylacyl-CoA dehydrogenase: ACADSB.
  2-Aminoethylphosphonate <=> CMP-2-aminoethylphosphonate. CTP + 2-Aminoethylphosphonate <=> Diphosphate + CMP-2-aminoethylphosphonate (R04247, EC 2.7.7.14). Catalysed by ethanolamine-phosphate cytidylyltransferase: PCYT2.
  CMP-2-aminoethylphosphonate <=> Diacylglyceryl-2-aminoethylphosphonate. CMP-2-aminoethylphosphonate + 1,2-Diacyl-sn-glycerol <=> CMP + Diacylglyceryl-2-aminoethylphosphonate (R04920, EC 2.7.8.1). Catalysed by ethanolaminephosphotransferase: SELENOI; choline/ethanolamine phosphotransferase: CEPT1.
  trans-3-Hydroxy-L-proline <=> 1-Pyrroline-2-carboxylate. trans-3-Hydroxy-L-proline <=> 1-Pyrroline-2-carboxylate + H2O (R04374, EC 4.2.1.77). Catalysed by trans-L-3-hydroxyproline dehydratase: L3HYPDH (100585615).
  1-(1-Alkenyl)-sn-glycero-3-phosphoethanolamine <=> O-1-Alk-1-enyl-2-acyl-sn-glycero-3-phosphoethanolamine. Acyl-CoA + 1-(1-Alkenyl)-sn-glycero-3-phosphoethanolamine <=> CoA + O-1-Alk-1-enyl-2-acyl-sn-glycero-3-phosphoethanolamine (R04413, EC 2.3.1.121). Catalysed by lysophospholipid acyltransferase: LPCAT4.
  O-1-Alk-1-enyl-2-acyl-sn-glycero-3-phosphoethanolamine <=> 1-Alkyl-2-acylglycerophosphoethanolamine. 1-Alkyl-2-acylglycerophosphoethanolamine + 2 Ferrocytochrome b5 + Oxygen + 2 H+ <=> O-1-Alk-1-enyl-2-acyl-sn-glycero-3-phosphoethanolamine + 2 Ferricytochrome b5 + 2 H2O (R04571, EC 1.14.19.77). Catalysed by plasmanylethanolamine desaturase: 100594969.
  O-1-Alk-1-enyl-2-acyl-sn-glycero-3-phosphoethanolamine <=> 1-Alkenyl-2-acylglycerol. O-1-Alk-1-enyl-2-acyl-sn-glycero-3-phosphoethanolamine + CMP <=> 1-Alkenyl-2-acylglycerol + CDP-ethanolamine (R07384, EC 2.7.8.1). Catalysed by ethanolaminephosphotransferase: SELENOI; choline/ethanolamine phosphotransferase: CEPT1.
  O-1-Alk-1-enyl-2-acyl-sn-glycero-3-phosphoethanolamine <=> 2-Acyl-1-(1-alkenyl)-sn-glycero-3-phosphate. O-1-Alk-1-enyl-2-acyl-sn-glycero-3-phosphoethanolamine + H2O <=> 2-Acyl-1-(1-alkenyl)-sn-glycero-3-phosphate + Ethanolamine (R07385, EC 3.1.4.4). Catalysed by phospholipase D1/2: PLD2, PLD1; phospholipase D3/4: 100594537, PLD3, PLD4.
  Phosphatidylinositol-3,4,5-trisphosphate <=> 1-Phosphatidyl-D-myo-inositol 4,5-bisphosphate. Phosphatidylinositol-3,4,5-trisphosphate + H2O <=> 1-Phosphatidyl-D-myo-inositol 4,5-bisphosphate + Orthophosphate (R04513, EC 3.1.3.67). Catalysed by phosphatidylinositol-3,4,5-trisphosphate 3-phosphatase and dual-specificity protein phosphatase PTEN: PTEN.
  Phosphatidylinositol-3,4,5-trisphosphate <=> 1-Phosphatidyl-D-myo-inositol 4,5-bisphosphate. ATP + 1-Phosphatidyl-D-myo-inositol 4,5-bisphosphate <=> ADP + Phosphatidylinositol-3,4,5-trisphosphate (R04545, EC 2.7.1.153). Catalysed by phosphatidylinositol-4,5-bisphosphate 3-kinase catalytic subunit alpha/beta/delta: PIK3CD (100580872), PIK3CB (100584384), PIK3CA (100588218); phosphatidylinositol-4,5-bisphosphate 3-kinase catalytic subunit gamma: PIK3CG (100586512).
  D-Galactosyl-N-acetyl-D-galactosaminyl-(N-acetylneuraminyl)-D-galactosyl-D-glucosylceramide <=> N-Acetyl-D-galactosaminyl-(N-acetylneuraminyl)-D-galactosyl-D-glucosylceramide. D-Galactosyl-N-acetyl-D-galactosaminyl-(N-acetylneuraminyl)-D-galactosyl-D-glucosylceramide + H2O <=> N-Acetyl-D-galactosaminyl-(N-acetylneuraminyl)-D-galactosyl-D-glucosylceramide + D-Galactose (R04633, EC 3.2.1.23). Catalysed by beta-galactosidase: GLB1.
  N-Acetyl-D-galactosaminyl-(N-acetylneuraminyl)-D-galactosyl-D-glucosylceramide <=> GM3. N-Acetyl-D-galactosaminyl-(N-acetylneuraminyl)-D-galactosyl-D-glucosylceramide + H2O <=> GM3 + N-Acetyl-D-galactosamine (R04586, EC 3.2.1.52). Catalysed by hexosaminidase: HEXA, HEXB.
  GM3 <=> Lactosylceramide. Lactosylceramide + N-Acetylneuraminate <=> GM3 + H2O (R03491, EC 3.2.1.18). Catalysed by sialidase-1: NEU1; sialidase-2/3/4: NEU2, NEU4, NEU3.
  Tetrahydrocortisone <=> 17alpha,21-Dihydroxy-5beta-pregnane-3,11,20-trione. Tetrahydrocortisone + NAD+ <=> 17alpha,21-Dihydroxy-5beta-pregnane-3,11,20-trione + NADH + H+ (R04829, EC 1.1.1.50). Catalysed by 3alpha-hydroxysteroid 3-dehydrogenase / chlordecone reductase: 100605385.
  17alpha,21-Dihydroxy-5beta-pregnane-3,11,20-trione <=> Cortisone. 17alpha,21-Dihydroxy-5beta-pregnane-3,11,20-trione + NADP+ <=> Cortisone + NADPH + H+ (R02893, EC 1.3.1.3). Catalysed by 3-oxo-5-beta-steroid 4-dehydrogenase: AKR1D1.
  Tetrahydrocortisone <=> 17alpha,21-Dihydroxy-5beta-pregnane-3,11,20-trione. Tetrahydrocortisone + NADP+ <=> 17alpha,21-Dihydroxy-5beta-pregnane-3,11,20-trione + NADPH + H+ (R04830, EC 1.1.1.50). Catalysed by 3alpha-hydroxysteroid 3-dehydrogenase / chlordecone reductase: 100605385.
  Urocortisol <=> Dihydrocortisol. Urocortisol + NAD+ <=> Dihydrocortisol + NADH + H+ (R04832, EC 1.1.1.50). Catalysed by 3alpha-hydroxysteroid 3-dehydrogenase / chlordecone reductase: 100605385.
  Dihydrocortisol <=> Cortisol. Dihydrocortisol + NADP+ <=> Cortisol + NADPH + H+ (R02841, EC 1.3.1.3). Catalysed by 3-oxo-5-beta-steroid 4-dehydrogenase: AKR1D1.
  Urocortisol <=> Dihydrocortisol. Urocortisol + NADP+ <=> Dihydrocortisol + NADPH + H+ (R04833, EC 1.1.1.50). Catalysed by 3alpha-hydroxysteroid 3-dehydrogenase / chlordecone reductase: 100605385.
  21-Deoxycortisol <=> 11beta-Hydroxyprogesterone. 21-Deoxycortisol + [Oxidized NADPH---hemoprotein reductase] + H2O <=> 11beta-Hydroxyprogesterone + [Reduced NADPH---hemoprotein reductase] + Oxygen (R04852, EC 1.14.14.19). Catalysed by steroid 17alpha-monooxygenase / 17alpha-hydroxyprogesterone deacetylase: CYP17A1.
  5-Hydroxyindoleacetaldehyde <=> 5-Hydroxyindoleacetate. 5-Hydroxyindoleacetaldehyde + NAD+ + H2O <=> 5-Hydroxyindoleacetate + H+ + NADH (R04903, EC 1.2.1.3). Catalysed by aldehyde dehydrogenase (NAD+): ALDH3A2, ALDH2, ALDH1B1, 115833843, 115834355; aldehyde dehydrogenase family 9 member A1: ALDH9A1; aldehyde dehydrogenase family 7 member A1: ALDH7A1.
  5-Hydroxyindoleacetaldehyde <=> 5-Hydroxyindoleacetate. 5-Hydroxyindoleacetaldehyde + Oxygen + H2O <=> 5-Hydroxyindoleacetate + Hydrogen peroxide (R04904, EC 1.2.3.1). Catalysed by aldehyde oxidase: 100583419, AOX1.
  5-Hydroxykynurenamine <=> 4,6-Dihydroxyquinoline. 5-Hydroxykynurenamine + H2O + Oxygen <=> 4,6-Dihydroxyquinoline + Ammonia + Hydrogen peroxide + H2O (R04908, EC 1.4.3.4). Catalysed by monoamine oxidase: MAOA, MAOB.
  5-Hydroxykynurenamine <=> 5-Hydroxykynurenine. 5-Hydroxykynurenamine + CO2 <=> 5-Hydroxykynurenine (R04909, EC 4.1.1.28). Catalysed by aromatic-L-amino-acid/L-tryptophan decarboxylase: DDC.
  Se-Methyl-L-selenocysteine <=> Methaneselenol. Se-Methyl-L-selenocysteine + H2O <=> Pyruvate + Ammonia + Methaneselenol (R09366, EC 4.4.1.1, 4.4.1.13). Catalysed by kynurenine---oxoglutarate transaminase / cysteine-S-conjugate beta-lyase / glutamine---phenylpyruvate transaminase: KYAT3, KYAT1; cystathionine gamma-lyase: CTH.
  L-Selenocystathionine <=> Selenohomocysteine. L-Selenocystathionine + H2O <=> Selenohomocysteine + Ammonia + Pyruvate (R04941, EC 4.4.1.13). Catalysed by kynurenine---oxoglutarate transaminase / cysteine-S-conjugate beta-lyase / glutamine---phenylpyruvate transaminase: KYAT3, KYAT1.
  Selenohomocysteine <=> L-Selenomethionine. Selenohomocysteine + 5-Methyltetrahydropteroyltri-L-glutamate <=> L-Selenomethionine + Tetrahydropteroyltri-L-glutamate (R09365, EC 2.1.1.13). Catalysed by 5-methyltetrahydrofolate--homocysteine methyltransferase: MTR.
  L-Selenomethionine <=> Methaneselenol. L-Selenomethionine + H2O <=> Methaneselenol + Ammonia + 2-Oxobutanoate (R04770, EC 4.4.1.1). Catalysed by cystathionine gamma-lyase: CTH.
  L-Selenomethionine <=> Selenomethionyl-tRNA(Met). ATP + L-Selenomethionine + tRNA(Met) <=> AMP + Diphosphate + Selenomethionyl-tRNA(Met) (R04773, EC 6.1.1.10). Catalysed by methionyl-tRNA synthetase: MARS2 (100579750), MARS1 (100598828).
  D-Urobilinogen <=> Bilirubin beta-diglucuronide. Bilirubin beta-diglucuronide + 2 H2O + 3 Reduced acceptor <=> D-Urobilinogen + 2 D-Glucuronate + 3 Acceptor (R04979, EC 3.2.1.31). Catalysed by beta-glucuronidase: 100582236, 100600820, 100604207.
  GA1 <=> GA2. GA1 + H2O <=> GA2 + D-Galactose (R05112, EC 3.2.1.23). Catalysed by beta-galactosidase: GLB1.
  GA2 <=> Lactosylceramide. GA2 + H2O <=> Lactosylceramide + N-Acetyl-D-galactosamine (R03492, EC 3.2.1.52). Catalysed by hexosaminidase: HEXA, HEXB.
  trans-3-Chloroacrylic acid <=> trans-3-Chloroallyl aldehyde. trans-3-Chloroallyl aldehyde + H2O <=> trans-3-Chloroacrylic acid + 2 H+ (R05237, EC 1.2.1.3). Catalysed by aldehyde dehydrogenase (NAD+): ALDH3A2, ALDH2, ALDH1B1, 115833843, 115834355.
  trans-3-Chloroallyl aldehyde <=> trans-3-Chloro-2-propene-1-ol. trans-3-Chloro-2-propene-1-ol + NAD+ <=> trans-3-Chloroallyl aldehyde + NADH + H+ (R05233, EC 1.1.1.1). Catalysed by S-(hydroxymethyl)glutathione dehydrogenase / alcohol dehydrogenase: ADH5.
  cis-3-Chloroacrylic acid <=> cis-3-Chloroallyl aldehyde. cis-3-Chloroallyl aldehyde + H2O <=> cis-3-Chloroacrylic acid + 2 H+ (R05238, EC 1.2.1.3). Catalysed by aldehyde dehydrogenase (NAD+): ALDH3A2, ALDH2, ALDH1B1, 115833843, 115834355.
  cis-3-Chloroallyl aldehyde <=> cis-3-Chloro-2-propene-1-ol. cis-3-Chloro-2-propene-1-ol + NAD+ <=> cis-3-Chloroallyl aldehyde + NADH + H+ (R05234, EC 1.1.1.1). Catalysed by S-(hydroxymethyl)glutathione dehydrogenase / alcohol dehydrogenase: ADH5.
  Chloroacetic acid <=> Chloroacetaldehyde. Chloroacetaldehyde + NAD+ + H2O <=> Chloroacetic acid + NADH + H+ (R05286, EC 1.2.1.3). Catalysed by aldehyde dehydrogenase (NAD+): ALDH3A2, ALDH2, ALDH1B1, 115833843, 115834355.
  cis-2-Chloro-4-carboxymethylenebut-2-en-1,4-olide <=> 2-Chloromaleylacetate. cis-2-Chloro-4-carboxymethylenebut-2-en-1,4-olide + H2O <=> 2-Chloromaleylacetate (R05511, EC 3.1.1.45). Catalysed by carboxymethylenebutenolidase: CMBL.
  Reduced riboflavin <=> Riboflavin. Reduced riboflavin + NADP+ <=> Riboflavin + NADPH + H+ (R05707, EC 1.5.1.30). Catalysed by biliverdin reductase / flavin reductase: BLVRB.
  1-Phosphatidyl-1D-myo-inositol 3,5-bisphosphate <=> 1-Phosphatidyl-1D-myo-inositol 3-phosphate. ATP + 1-Phosphatidyl-1D-myo-inositol 3-phosphate <=> ADP + 1-Phosphatidyl-1D-myo-inositol 3,5-bisphosphate (R05802, EC 2.7.1.150). Catalysed by 1-phosphatidylinositol-3-phosphate 5-kinase: PIKFYVE (100592353).
  Sialyl-Tn antigen <=> Tn antigen. CMP-N-acetylneuraminate + Tn antigen <=> CMP + Sialyl-Tn antigen (R05911, EC 2.4.3.3). Catalysed by alpha-N-acetylgalactosaminide alpha-2,6-sialyltransferase (sialyltransferase 7A): ST6GALNAC1.
  GT1aalpha <=> GD1a. CMP-N-acetylneuraminate + GD1a <=> CMP + GT1aalpha (R05945). Catalysed by N-acetylgalactosaminide alpha-2,6-sialyltransferase (sialyltransferase 7F): ST6GALNAC6 (100597758).
  GQ1balpha <=> GT1b. CMP-N-acetylneuraminate + GT1b <=> CMP + GQ1balpha (R05951). Catalysed by N-acetylgalactosaminide alpha-2,6-sialyltransferase (sialyltransferase 7F): ST6GALNAC6.
  GD1a <=> GM1b. CMP-N-acetylneuraminate + GM1b <=> CMP + GD1a (R05959, EC 2.4.3.7). Catalysed by N-acetylgalactosaminide alpha-2,6-sialyltransferase (sialyltransferase 7C): ST6GALNAC3; N-acetylgalactosaminide alpha-2,6-sialyltransferase (sialyltransferase 7D): ST6GALNAC4; N-acetylgalactosaminide alpha-2,6-sialyltransferase (sialyltransferase 7E): ST6GALNAC5 (100603738); N-acetylgalactosaminide alpha-2,6-sialyltransferase (sialyltransferase 7F): ST6GALNAC6.
  Forssman antigen <=> Globoside. UDP-N-acetyl-D-galactosamine + Globoside <=> UDP + Forssman antigen (R05965, EC 2.4.1.88). Catalysed by globoside alpha-N-acetylgalactosaminyltransferase: GBGT1.
  Forssman antigen <=> Globoside. H2O + Forssman antigen <=> N-Acetyl-D-galactosamine + Globoside (R05966, EC 3.2.1.49). Catalysed by alpha-N-acetylgalactosaminidase: NAGA (100605546).
  Globo-H <=> Galactosylgloboside. GDP-L-fucose + Galactosylgloboside <=> GDP + Globo-H (R05968, EC 2.4.1.69). Catalysed by galactoside 2-L-fucosyltransferase 1/2: 100589182, FUT2, FUT1.
  Sialyl-3-paragloboside <=> IV3NeuAc,III3Fuc-nLc4Cer. GDP-L-fucose + Sialyl-3-paragloboside <=> GDP + IV3NeuAc,III3Fuc-nLc4Cer (R06075, EC 2.4.1.65, 2.4.1.-). Catalysed by galactoside alpha-1,3-fucosyltransferase 4: FUT4; galactoside alpha-1,3-fucosyltransferase 5: 100591958, 115830897; galactoside alpha-1,3-fucosyltransferase 7: FUT7 (100593653).
  Type IA glycolipid <=> IV2Fuc-Lc4Cer. UDP-N-acetyl-D-galactosamine + IV2Fuc-Lc4Cer <=> UDP + Type IA glycolipid (R06167, EC 2.4.1.40). Catalysed by histo-blood group ABO system transferase: ABO.
  Type II A antigen <=> IV2Fuc-nLc4Cer. UDP-N-acetyl-D-galactosamine + IV2Fuc-nLc4Cer <=> UDP + Type II A antigen (R06187, EC 2.4.1.40). Catalysed by histo-blood group ABO system transferase: ABO.
  Gal-TypeIIA glycolipid <=> Type IIIH glycolipid. GDP-L-fucose + Gal-TypeIIA glycolipid <=> GDP + Type IIIH glycolipid (R06031, EC 2.4.1.69). Catalysed by galactoside 2-L-fucosyltransferase 1/2: 100589182, FUT2, FUT1.
  Type IIIH glycolipid <=> Type IIIA glycolipid. UDP-N-acetyl-D-galactosamine + Type IIIH glycolipid <=> UDP + Type IIIA glycolipid (R06197, EC 2.4.1.40). Catalysed by histo-blood group ABO system transferase: ABO.
  20-HETE <=> Arachidonate. Arachidonate + [Reduced NADPH---hemoprotein reductase] + Oxygen <=> 20-HETE + [Oxidized NADPH---hemoprotein reductase] + H2O (R07041, EC 1.14.14.80). Catalysed by long-chain fatty acid omega-monooxygenase: 100592267; phylloquinone omega-hydroxylase / docosahexaenoic acid omega-hydroxylase / leukotriene-B4 20-monooxygenase: CYP4F3 (100579320), CYP4F2 (100588006), 115836968.
  11H-14,15-EETA <=> 15(S)-HPETE. 15(S)-HPETE <=> 11H-14,15-EETA (R07043, EC 1.14.14.1). Catalysed by cytochrome P450 family 2 subfamily J: CYP2J2; cytochrome P450 family 2 subfamily C8: CYP2C8.
  15(S)-HPETE <=> Arachidonate. Arachidonate + Oxygen <=> 15(S)-HPETE (R01593, EC 1.13.11.33). Catalysed by arachidonate 15-lipoxygenase: ALOX15; arachidonate 15-lipoxygenase (second type) / 8-lipoxygenase (S-type): 115831495.
  15(S)-HPETE <=> (15S)-15-Hydroxy-5,8,11-cis-13-trans-eicosatetraenoate. 2 Glutathione + 15(S)-HPETE <=> Glutathione disulfide + (15S)-15-Hydroxy-5,8,11-cis-13-trans-eicosatetraenoate + H2O (R07035, EC 1.11.1.12). Catalysed by phospholipid-hydroperoxide glutathione peroxidase: GPX4.
  15(S)-HPETE <=> 15H-11,12-EETA (R07042, EC 1.14.14.1). Catalysed by cytochrome P450 family 2 subfamily J: CYP2J2; cytochrome P450 family 2 subfamily C8: CYP2C8.
  15H-11,12-EETA <=> 11,12,15-THETA. 15H-11,12-EETA + H2O <=> 11,12,15-THETA (R07044, EC 1.14.14.1). Catalysed by cytochrome P450 family 2 subfamily J: CYP2J2.
  11H-14,15-EETA <=> 11,14,15-THETA. 11H-14,15-EETA + H2O <=> 11,14,15-THETA (R07045, EC 1.14.14.1). Catalysed by cytochrome P450 family 2 subfamily J: CYP2J2.
  19(S)-HETE <=> Arachidonate. Arachidonate + [Reduced NADPH---hemoprotein reductase] + Oxygen <=> 19(S)-HETE + [Oxidized NADPH---hemoprotein reductase] + H2O (R07046, EC 1.14.14.1, 1.14.14.80, 1.14.14.-). Catalysed by cytochrome P450 family 2 subfamily E1: CYP2E1 (100594173); cytochrome P450 family 2 subfamily J: CYP2J2; long-chain fatty acid omega-monooxygenase: 100592267; cytochrome P450 family 2 subfamily C19: CYP2C19 (100601437); cytochrome P450 family 4 subfamily F8: CYP4F8 (100606376).
  9(10)-EpOME <=> Linoleate. Linoleate + Oxygen + NADPH + H+ <=> 9(10)-EpOME + NADP+ + H2O (R07055, EC 1.14.14.1, 1.14.14.-). Catalysed by cytochrome P450 family 1 subfamily A2: CYP1A2; cytochrome P450 family 2 subfamily E1: CYP2E1; cytochrome P450 family 2 subfamily J: CYP2J2; cytochrome P450 family 3 subfamily A4: 100593175; cytochrome P450 family 2 subfamily C8: CYP2C8; cytochrome P450 family 2 subfamily C9: 100591471; cytochrome P450 family 2 subfamily C19: CYP2C19.
  12(13)-EpOME <=> Linoleate. Linoleate + Oxygen + NADPH + H+ <=> 12(13)-EpOME + NADP+ + H2O (R07056, EC 1.14.14.1, 1.14.14.-). Catalysed by cytochrome P450 family 1 subfamily A2: CYP1A2; cytochrome P450 family 2 subfamily E1: CYP2E1; cytochrome P450 family 2 subfamily J: CYP2J2; cytochrome P450 family 3 subfamily A4: 100593175; cytochrome P450 family 2 subfamily C8: CYP2C8; cytochrome P450 family 2 subfamily C9: 100591471; cytochrome P450 family 2 subfamily C19: CYP2C19.
  1-(1-Alkenyl)-sn-glycero-3-phosphoethanolamine <=> O-1-Alk-1-enyl-2-acyl-sn-glycero-3-phosphoethanolamine. O-1-Alk-1-enyl-2-acyl-sn-glycero-3-phosphoethanolamine + H2O <=> 1-(1-Alkenyl)-sn-glycero-3-phosphoethanolamine + Carboxylate (R07379, EC 3.1.1.4). Catalysed by secretory phospholipase A2: PLA2G1B, PLA2G3, PLA2G12A, PLA2G2E, PLA2G2A, PLA2G5, PLA2G2D, PLA2G2F, PLA2G12B, PLA2G2C, PLA2G10, 115831166; phospholipase B1, membrane-associated: PLB1; cytosolic phospholipase A2: PLA2G4C, PLA2G4A, 100591987, PLA2G4E, PLA2G4D, PLA2G4F; calcium-independent phospholipase A2: PLA2G6; HRAS-like suppressor 3: PLAAT2, PLAAT3.
  1-(1-Alkenyl)-sn-glycero-3-phosphoethanolamine <=> 1-(1-Alkenyl)-sn-glycerol. 1-(1-Alkenyl)-sn-glycero-3-phosphoethanolamine + H2O <=> 1-(1-Alkenyl)-sn-glycerol + Ethanolamine phosphate (R07380, EC 3.1.4.-). Catalysed by ectonucleotide pyrophosphatase/phosphodiesterase family member 6: ENPP6 (100584406).
  1-(1-Alkenyl)-sn-glycero-3-phosphoethanolamine <=> 1-(1-Alkenyl)-sn-glycero-3-phosphate. 1-(1-Alkenyl)-sn-glycero-3-phosphoethanolamine + H2O <=> 1-(1-Alkenyl)-sn-glycero-3-phosphate + Ethanolamine (R07388, EC 3.1.4.39). Catalysed by ectonucleotide pyrophosphatase/phosphodiesterase family member 2: ENPP2 (100603476); lysophospholipase D: GDPD3 (100584822), GDPD1 (100585525).
  4-Fluoromuconolactone <=> 2-Maleylacetate. 4-Fluoromuconolactone + H2O <=> 2-Maleylacetate + Hydrofluoric acid (R08121, EC 3.1.1.45). Catalysed by carboxymethylenebutenolidase: CMBL.
  9-cis-Retinol <=> 9-cis-Retinal. 9-cis-Retinol + NAD+ <=> 9-cis-Retinal + NADH + H+ (R08382, EC 1.1.1.315). Catalysed by 11-cis-retinol dehydrogenase / 3alpha-hydroxysteroid dehydrogenase: RDH5.
  9-cis-Retinal <=> 9-cis-Retinoic acid. 9-cis-Retinal + Oxygen + H2O <=> 9-cis-Retinoic acid + Hydrogen peroxide (R08384, EC 1.2.3.1). Catalysed by aldehyde oxidase: 100583419, AOX1.
  9-cis-Retinal <=> 9-cis-Retinoic acid. 9-cis-Retinal + NAD+ + H2O <=> 9-cis-Retinoic acid + NADH + H+ (R08385, EC 1.2.1.36). Catalysed by retinal dehydrogenase: ALDH1A1, ALDH1A3, ALDH1A2.
  9-cis-Retinol <=> 9-cis-Retinal. 9-cis-Retinol + NADP+ <=> 9-cis-Retinal + NADPH + H+ (R08383, EC 1.1.1.-). Catalysed by dehydrogenase/reductase SDR family member 4: 100601577, DHRS4; retinol dehydrogenase 11: RDH11; retinol dehydrogenase 12: RDH12.
  5alpha-Pregnane-3,20-dione <=> Allopregnanolone. 5alpha-Pregnane-3,20-dione + NADPH + H+ <=> Allopregnanolone + NADP+ (R08957, EC 1.1.1.213). Catalysed by 3alpha-hydroxysteroid 3-dehydrogenase: 100603603; aldo-keto reductase family 1 member C3: 100593325, 100604844, 100606512.
  Allopregnanolone <=> 5alpha-Pregnane-3alpha,17alpha-diol-20-one. Allopregnanolone + [Reduced NADPH---hemoprotein reductase] + Oxygen <=> 5alpha-Pregnane-3alpha,17alpha-diol-20-one + [Oxidized NADPH---hemoprotein reductase] + H2O (R13213, EC 1.14.14.19). Catalysed by steroid 17alpha-monooxygenase / 17alpha-hydroxyprogesterone deacetylase: CYP17A1.
